One subsystem of AGORA 1.03 Lactobacillus brevis subsp. gravesensis ATCC 27305, a genome-scale metabolic model of Lactobacillus brevis subsp. gravesensis ATCC 27305: 4 reactions and 5 genes.

- Adenine + 5-Phospho-alpha-D-ribose 1-diphosphate => AMP + Diphosphate in the cytosol. Adenine Phosphoribosyltransferase (EC 2.4.2.7, 2.4.2.8), encoded by 525310.3.peg.1052 or 525310.3.peg.2835.
- Guanine + 5-Phospho-alpha-D-ribose 1-diphosphate => GMP + Diphosphate in the cytosol. Guanine Phosphoribosyltransferase (EC 2.4.2.22, 2.4.2.7, 2.4.2.8), encoded by 525310.3.peg.2718.
- Hypoxanthine + 5-Phospho-alpha-D-ribose 1-diphosphate => IMP + Diphosphate in the cytosol. Hypoxanthine Phosphoribosyltransferase (Hypoxanthine) (EC 2.4.2.8), encoded by 525310.3.peg.2718.
- 5-Phospho-alpha-D-ribose 1-diphosphate + uracil => Diphosphate + UMP in the cytosol. uracil phosphoribosyltransferase (EC 2.4.2.9), encoded by (525310.3.peg.2007 and 525310.3.peg.2236) or 525310.3.peg.2236.

Genes: 525310.3.peg.1052, 525310.3.peg.2835, 525310.3.peg.2718, 525310.3.peg.2007, 525310.3.peg.2236

Subsystem: Nucleotide salvage pathway